Cell Envelope Biosynthesis in an organism or community that the file does not name (part 2 of 3)
Subsystem of target_model_Cluster03_t1pks_t3pks_nrps (kaist-sbml/gem), a genome-scale metabolic model of an organism or community that the file does not name. It holds 232 reactions and 86 genes.

reaction | equation | compartment | EC | gene rule | PMID
3-oxoacyl-[acyl-carrier-protein] synthase (iso-C14:0) | Isododecanoyl-ACP (iso-C12:0ACP) + H+ + Malonyl-[acyl-carrier protein] -> acyl carrier protein + CO2 + 3-Oxoisotetradecanoyl-[acyl-carrier protein] | cytoplasm | - | SVEN_RS10855 or SVEN_RS30915 or SVEN_RS33660 or SVEN_RS30710 or SVEN_RS10855 or SVEN_RS33655 or SVEN_RS30915 or SVEN_RS29670 or SVEN_RS33660 or SVEN_RS29650 or SVEN_RS30710 | -
3-oxoacyl-[acyl-carrier-protein] reductase (iso-C14:0) | NADPH + H+ + 3-Oxoisotetradecanoyl-[acyl-carrier protein] <-> (R)-3-Hydroxyisotetradecanoyl-[acyl-carrier protein] + NADP+ | cytoplasm | - | SVEN_RS05880 or SVEN_RS07770 or SVEN_RS07105 or SVEN_RS04390 or SVEN_RS30945 or SVEN_RS29680 or SVEN_RS08140 or SVEN_RS07770 or SVEN_RS08135 or SVEN_RS07105 or SVEN_RS09815 or SVEN_RS04390 or SVEN_RS14785 or SVEN_RS30945 or SVEN_RS09090 or SVEN_RS10985 or SVEN_RS02390 or SVEN_RS29170 or SVEN_RS26830 or SVEN_RS30320 or SVEN_RS07245 or SVEN_RS29625 or SVEN_RS24335 or SVEN_RS20315 or SVEN_RS04390 or SVEN_RS10985 or SVEN_RS02390 or SVEN_RS30320 | -
3-hydroxyacyl-[acyl-carrier-protein] dehydratase (iso-C14:0) | (R)-3-Hydroxyisotetradecanoyl-[acyl-carrier protein] -> trans-isoetradec-2-enoyl-[acyl-carrier protein] + H2O | cytoplasm | - | - | -
enoyl-[acyl-carrier-protein] reductase (NADH) (iso-C14:0) | trans-isoetradec-2-enoyl-[acyl-carrier protein] + H+ + NADH -> Isomyristoyl-ACP (iso-C14:0ACP) + NAD+ | cytoplasm | - | SVEN_RS07100 or SVEN_RS30705 | -
3-oxoacyl-[acyl-carrier-protein] synthase (iso-C16:0) | Isomyristoyl-ACP (iso-C14:0ACP) + H+ + Malonyl-[acyl-carrier protein] -> acyl carrier protein + CO2 + 3-Oxoisohexadecanoyl-[acyl-carrier protein] | cytoplasm | - | SVEN_RS10855 or SVEN_RS30915 or SVEN_RS33660 or SVEN_RS30710 or SVEN_RS10855 or SVEN_RS33655 or SVEN_RS30915 or SVEN_RS29670 or SVEN_RS33660 or SVEN_RS29650 or SVEN_RS30710 | -
3-oxoacyl-[acyl-carrier-protein] reductase (iso-C16:0) | NADPH + H+ + 3-Oxoisohexadecanoyl-[acyl-carrier protein] <-> R-3-hydroxyisopalmitoyl-[acyl-carrier protein] + NADP+ | cytoplasm | - | SVEN_RS05880 or SVEN_RS07770 or SVEN_RS07105 or SVEN_RS04390 or SVEN_RS30945 or SVEN_RS29680 or SVEN_RS08140 or SVEN_RS07770 or SVEN_RS08135 or SVEN_RS07105 or SVEN_RS09815 or SVEN_RS04390 or SVEN_RS14785 or SVEN_RS30945 or SVEN_RS09090 or SVEN_RS10985 or SVEN_RS02390 or SVEN_RS29170 or SVEN_RS26830 or SVEN_RS30320 or SVEN_RS07245 or SVEN_RS29625 or SVEN_RS24335 or SVEN_RS20315 or SVEN_RS04390 or SVEN_RS10985 or SVEN_RS02390 or SVEN_RS30320 | -
3-hydroxyacyl-[acyl-carrier-protein] dehydratase (iso-C16:0) | R-3-hydroxyisopalmitoyl-[acyl-carrier protein] -> H2O + trans-isohexadec-2-enoyl-[acyl-carrier protein] | cytoplasm | - | - | -
enoyl-[acyl-carrier-protein] reductase (NADH) (iso-C16:0) | H+ + NADH + trans-isohexadec-2-enoyl-[acyl-carrier protein] -> Isopalmitoyl-ACP (iso-C16:0ACP) + NAD+ | cytoplasm | - | SVEN_RS07100 or SVEN_RS30705 | -
3-oxoacyl-[acyl-carrier-protein] synthase (iso-C18:0) | Isopalmitoyl-ACP (iso-C16:0ACP) + H+ + Malonyl-[acyl-carrier protein] -> acyl carrier protein + CO2 + 3-Oxoisooctadecanoyl-[acyl-carrier protein] | cytoplasm | - | SVEN_RS10855 or SVEN_RS30915 or SVEN_RS33660 or SVEN_RS30710 or SVEN_RS10855 or SVEN_RS33655 or SVEN_RS30915 or SVEN_RS29670 or SVEN_RS33660 or SVEN_RS29650 or SVEN_RS30710 | -
3-oxoacyl-[acyl-carrier-protein] reductase (iso-C18:0) | 3-Oxoisooctadecanoyl-[acyl-carrier protein] + H+ + NADPH <-> NADP+ + (R)-3-Hydroxyisooctadecanoyl-[acyl-carrier protein] | cytoplasm | - | SVEN_RS05880 or SVEN_RS07770 or SVEN_RS07105 or SVEN_RS04390 or SVEN_RS30945 or SVEN_RS29680 or SVEN_RS08140 or SVEN_RS07770 or SVEN_RS08135 or SVEN_RS07105 or SVEN_RS09815 or SVEN_RS04390 or SVEN_RS14785 or SVEN_RS30945 or SVEN_RS09090 or SVEN_RS10985 or SVEN_RS02390 or SVEN_RS29170 or SVEN_RS26830 or SVEN_RS30320 or SVEN_RS07245 or SVEN_RS29625 or SVEN_RS24335 or SVEN_RS20315 or SVEN_RS04390 or SVEN_RS10985 or SVEN_RS02390 or SVEN_RS30320 | -
enoyl-[acyl-carrier-protein] reductase (NADPH) (iso-C16:0) | H+ + NADPH + trans-isohexadec-2-enoyl-[acyl-carrier protein] -> NADP+ + Isopalmitoyl-ACP (iso-C16:0ACP) | cytoplasm | - | SVEN_RS07100 or SVEN_RS30705 | -
enoyl-[acyl-carrier-protein] reductase (NADPH) (iso-C14:0) | trans-isoetradec-2-enoyl-[acyl-carrier protein] + H+ + NADPH -> Isomyristoyl-ACP (iso-C14:0ACP) + NADP+ | cytoplasm | - | SVEN_RS07100 or SVEN_RS30705 | -
enoyl-[acyl-carrier-protein] reductase (NADPH) (iso-C12:0) | NADPH + H+ + trans-isododec-2-enoyl-[acyl-carrier protein] -> Isododecanoyl-ACP (iso-C12:0ACP) + NADP+ | cytoplasm | - | SVEN_RS07100 or SVEN_RS30705 | -
enoyl-[acyl-carrier-protein] reductase (NADPH) (iso-C10:0) | trans-isodec-2-enoyl-[acyl-carrier protein] + H+ + NADPH -> Isodecanoyl-ACP (iso-C10:0ACP) + NADP+ | cytoplasm | - | SVEN_RS07100 or SVEN_RS30705 | -
enoyl-[acyl-carrier-protein] reductase (NADPH) (iso-C8:0) | trans-isooct-2-enoyl-[acyl-carrier protein] + H+ + NADPH -> NADP+ + Isooctanoyl-ACP (iso-C8:0ACP) | cytoplasm | - | SVEN_RS07100 or SVEN_RS30705 | -
enoyl-[acyl-carrier-protein] reductase (NADPH) (iso-C6:0) | trans-isohex-2-enoyl-[acyl-carrier protein] + NADPH + H+ -> NADP+ + Isohexanoyl-ACP (iso-C6:0ACP) | cytoplasm | - | SVEN_RS07100 or SVEN_RS30705 | -
3-oxoacyl-[acyl-carrier-protein] synthase (iso-C7:0) | Isovaleryl-ACP (iso-C5:0ACP) + H+ + Malonyl-[acyl-carrier protein] -> acyl carrier protein + CO2 + 3-Oxoisoheptanoyl-[acyl-carrier protein] | cytoplasm | - | SVEN_RS10855 or SVEN_RS30915 or SVEN_RS33660 or SVEN_RS30710 or SVEN_RS10855 or SVEN_RS33655 or SVEN_RS30915 or SVEN_RS29670 or SVEN_RS33660 or SVEN_RS29650 or SVEN_RS30710 | -
3-oxoacyl-[acyl-carrier-protein] reductase (iso-C7:0) | 3-Oxoisoheptanoyl-[acyl-carrier protein] + H+ + NADPH <-> (R)-3-Hydroxyisoheptanoyl-[acyl-carrier protein] + NADP+ | cytoplasm | - | SVEN_RS05880 or SVEN_RS07770 or SVEN_RS07105 or SVEN_RS04390 or SVEN_RS30945 or SVEN_RS29680 or SVEN_RS08140 or SVEN_RS07770 or SVEN_RS08135 or SVEN_RS07105 or SVEN_RS09815 or SVEN_RS04390 or SVEN_RS14785 or SVEN_RS30945 or SVEN_RS09090 or SVEN_RS10985 or SVEN_RS02390 or SVEN_RS29170 or SVEN_RS26830 or SVEN_RS30320 or SVEN_RS07245 or SVEN_RS29625 or SVEN_RS24335 or SVEN_RS20315 or SVEN_RS04390 or SVEN_RS10985 or SVEN_RS02390 or SVEN_RS30320 | -
3-hydroxyacyl-[acyl-carrier-protein] dehydratase (iso-C7:0) | (R)-3-Hydroxyisoheptanoyl-[acyl-carrier protein] -> trans-isohep-2-enoyl-[acyl-carrier protein] + H2O | cytoplasm | - | - | -
enoyl-[acyl-carrier-protein] reductase (NADH) (iso-C7:0) | trans-isohep-2-enoyl-[acyl-carrier protein] + NADH + H+ -> Isoheptanoyl-ACP (iso-C7:0ACP) + NAD+ | cytoplasm | - | SVEN_RS07100 or SVEN_RS30705 | -
3-oxoacyl-[acyl-carrier-protein] synthase (iso-C9:0) | Isoheptanoyl-ACP (iso-C7:0ACP) + H+ + Malonyl-[acyl-carrier protein] -> CO2 + 3-Oxoisononanoyl-[acyl-carrier protein] + acyl carrier protein | cytoplasm | - | SVEN_RS10855 or SVEN_RS30915 or SVEN_RS33660 or SVEN_RS30710 or SVEN_RS10855 or SVEN_RS33655 or SVEN_RS30915 or SVEN_RS29670 or SVEN_RS33660 or SVEN_RS29650 or SVEN_RS30710 | -
3-oxoacyl-[acyl-carrier-protein] reductase (iso-C9:0) | 3-Oxoisononanoyl-[acyl-carrier protein] + H+ + NADPH <-> (R)-3-Hydroxyisononanoyl-[acyl-carrier protein] + NADP+ | cytoplasm | - | SVEN_RS05880 or SVEN_RS07770 or SVEN_RS07105 or SVEN_RS04390 or SVEN_RS30945 or SVEN_RS29680 or SVEN_RS08140 or SVEN_RS07770 or SVEN_RS08135 or SVEN_RS07105 or SVEN_RS09815 or SVEN_RS04390 or SVEN_RS14785 or SVEN_RS30945 or SVEN_RS09090 or SVEN_RS10985 or SVEN_RS02390 or SVEN_RS29170 or SVEN_RS26830 or SVEN_RS30320 or SVEN_RS07245 or SVEN_RS29625 or SVEN_RS24335 or SVEN_RS20315 or SVEN_RS04390 or SVEN_RS10985 or SVEN_RS02390 or SVEN_RS30320 | -
3-hydroxyacyl-[acyl-carrier-protein] dehydratase (iso-C9:0) | (R)-3-Hydroxyisononanoyl-[acyl-carrier protein] -> trans-isonon-2-enoyl-[acyl-carrier protein] + H2O | cytoplasm | - | - | -
enoyl-[acyl-carrier-protein] reductase (NADH) (iso-C9:0) | trans-isonon-2-enoyl-[acyl-carrier protein] + H+ + NADH -> Isononanoyl-ACP (iso-C9:0ACP) + NAD+ | cytoplasm | - | SVEN_RS07100 or SVEN_RS30705 | -
3-oxoacyl-[acyl-carrier-protein] synthase (iso-C11:0) | H+ + Malonyl-[acyl-carrier protein] + Isononanoyl-ACP (iso-C9:0ACP) -> acyl carrier protein + 3-Oxoisoundecanoyl-[acyl-carrier protein] + CO2 | cytoplasm | - | SVEN_RS10855 or SVEN_RS30915 or SVEN_RS33660 or SVEN_RS30710 or SVEN_RS10855 or SVEN_RS33655 or SVEN_RS30915 or SVEN_RS29670 or SVEN_RS33660 or SVEN_RS29650 or SVEN_RS30710 | -
3-oxoacyl-[acyl-carrier-protein] reductase (iso-C11:0) | H+ + 3-Oxoisoundecanoyl-[acyl-carrier protein] + NADPH <-> (R)-3-Hydroxyisoundecanoyl-[acyl-carrier protein] + NADP+ | cytoplasm | - | SVEN_RS05880 or SVEN_RS07770 or SVEN_RS07105 or SVEN_RS04390 or SVEN_RS30945 or SVEN_RS29680 or SVEN_RS08140 or SVEN_RS07770 or SVEN_RS08135 or SVEN_RS07105 or SVEN_RS09815 or SVEN_RS04390 or SVEN_RS14785 or SVEN_RS30945 or SVEN_RS09090 or SVEN_RS10985 or SVEN_RS02390 or SVEN_RS29170 or SVEN_RS26830 or SVEN_RS30320 or SVEN_RS07245 or SVEN_RS29625 or SVEN_RS24335 or SVEN_RS20315 or SVEN_RS04390 or SVEN_RS10985 or SVEN_RS02390 or SVEN_RS30320 | -
3-hydroxyacyl-[acyl-carrier-protein] dehydratase (iso-C11:0) | (R)-3-Hydroxyisoundecanoyl-[acyl-carrier protein] -> trans-isoundec-2-enoyl-[acyl-carrier protein] + H2O | cytoplasm | - | - | -
enoyl-[acyl-carrier-protein] reductase (NADH) (iso-C11:0) | H+ + NADH + trans-isoundec-2-enoyl-[acyl-carrier protein] -> Isoundecanoyl-ACP (iso-C11:0ACP) + NAD+ | cytoplasm | - | SVEN_RS07100 or SVEN_RS30705 | -
3-oxoacyl-[acyl-carrier-protein] synthase (iso-C13:0) | H+ + Malonyl-[acyl-carrier protein] + Isoundecanoyl-ACP (iso-C11:0ACP) -> acyl carrier protein + CO2 + 3-Oxoisotridecanoyl-[acyl-carrier protein] | cytoplasm | - | SVEN_RS10855 or SVEN_RS30915 or SVEN_RS33660 or SVEN_RS30710 or SVEN_RS10855 or SVEN_RS33655 or SVEN_RS30915 or SVEN_RS29670 or SVEN_RS33660 or SVEN_RS29650 or SVEN_RS30710 | -
3-oxoacyl-[acyl-carrier-protein] reductase (iso-C13:0) | NADPH + 3-Oxoisotridecanoyl-[acyl-carrier protein] + H+ <-> NADP+ + (R)-3-Hydroxyisotridecanoyl-[acyl-carrier protein] | cytoplasm | - | SVEN_RS05880 or SVEN_RS07770 or SVEN_RS07105 or SVEN_RS04390 or SVEN_RS30945 or SVEN_RS29680 or SVEN_RS08140 or SVEN_RS07770 or SVEN_RS08135 or SVEN_RS07105 or SVEN_RS09815 or SVEN_RS04390 or SVEN_RS14785 or SVEN_RS30945 or SVEN_RS09090 or SVEN_RS10985 or SVEN_RS02390 or SVEN_RS29170 or SVEN_RS26830 or SVEN_RS30320 or SVEN_RS07245 or SVEN_RS29625 or SVEN_RS24335 or SVEN_RS20315 or SVEN_RS04390 or SVEN_RS10985 or SVEN_RS02390 or SVEN_RS30320 | -
3-hydroxyacyl-[acyl-carrier-protein] dehydratase (iso-C13:0) | (R)-3-Hydroxyisotridecanoyl-[acyl-carrier protein] -> H2O + trans-isotridec-2-enoyl-[acyl-carrier protein] | cytoplasm | - | - | -
enoyl-[acyl-carrier-protein] reductase (NADH) (iso-C13:0) | NADH + trans-isotridec-2-enoyl-[acyl-carrier protein] + H+ -> Isotridecanoyl-ACP (iso-C13:0ACP) + NAD+ | cytoplasm | - | SVEN_RS07100 or SVEN_RS30705 | -
3-oxoacyl-[acyl-carrier-protein] synthase (iso-C15:0) | Isotridecanoyl-ACP (iso-C13:0ACP) + H+ + Malonyl-[acyl-carrier protein] -> acyl carrier protein + CO2 + 3-Oxoisopentadecanoyl-[acyl-carrier protein] | cytoplasm | - | SVEN_RS10855 or SVEN_RS30915 or SVEN_RS33660 or SVEN_RS30710 or SVEN_RS10855 or SVEN_RS33655 or SVEN_RS30915 or SVEN_RS29670 or SVEN_RS33660 or SVEN_RS29650 or SVEN_RS30710 | -
3-oxoacyl-[acyl-carrier-protein] reductase (iso-C15:0) | 3-Oxoisopentadecanoyl-[acyl-carrier protein] + NADPH + H+ <-> (R)-3-Hydroxyisopentadecanoyl-[acyl-carrier protein] + NADP+ | cytoplasm | - | SVEN_RS05880 or SVEN_RS07770 or SVEN_RS07105 or SVEN_RS04390 or SVEN_RS30945 or SVEN_RS29680 or SVEN_RS08140 or SVEN_RS07770 or SVEN_RS08135 or SVEN_RS07105 or SVEN_RS09815 or SVEN_RS04390 or SVEN_RS14785 or SVEN_RS30945 or SVEN_RS09090 or SVEN_RS10985 or SVEN_RS02390 or SVEN_RS29170 or SVEN_RS26830 or SVEN_RS30320 or SVEN_RS07245 or SVEN_RS29625 or SVEN_RS24335 or SVEN_RS20315 or SVEN_RS04390 or SVEN_RS10985 or SVEN_RS02390 or SVEN_RS30320 | -
3-hydroxyacyl-[acyl-carrier-protein] dehydratase (iso-C15:0) | (R)-3-Hydroxyisopentadecanoyl-[acyl-carrier protein] -> trans-isopentadec-2-enoyl-[acyl-carrier protein] + H2O | cytoplasm | - | - | -
enoyl-[acyl-carrier-protein] reductase (NADH) (iso-C15:0) | trans-isopentadec-2-enoyl-[acyl-carrier protein] + NADH + H+ -> NAD+ + Isopentadecanoyl-ACP (iso-C15:0ACP) | cytoplasm | - | SVEN_RS07100 or SVEN_RS30705 | -
3-oxoacyl-[acyl-carrier-protein] synthase (iso-C17:0) | Isopentadecanoyl-ACP (iso-C15:0ACP) + H+ + Malonyl-[acyl-carrier protein] -> acyl carrier protein + 3-Oxoisoheptadecanoyl-[acyl-carrier protein] + CO2 | cytoplasm | - | SVEN_RS10855 or SVEN_RS30915 or SVEN_RS33660 or SVEN_RS30710 or SVEN_RS10855 or SVEN_RS33655 or SVEN_RS30915 or SVEN_RS29670 or SVEN_RS33660 or SVEN_RS29650 or SVEN_RS30710 | -
3-oxoacyl-[acyl-carrier-protein] reductase (iso-C17:0) | NADPH + H+ + 3-Oxoisoheptadecanoyl-[acyl-carrier protein] <-> NADP+ + (R)-3-Hydroxyisoheptadecanoyl-[acyl-carrier protein] | cytoplasm | - | SVEN_RS05880 or SVEN_RS07770 or SVEN_RS07105 or SVEN_RS04390 or SVEN_RS30945 or SVEN_RS29680 or SVEN_RS08140 or SVEN_RS07770 or SVEN_RS08135 or SVEN_RS07105 or SVEN_RS09815 or SVEN_RS04390 or SVEN_RS14785 or SVEN_RS30945 or SVEN_RS09090 or SVEN_RS10985 or SVEN_RS02390 or SVEN_RS29170 or SVEN_RS26830 or SVEN_RS30320 or SVEN_RS07245 or SVEN_RS29625 or SVEN_RS24335 or SVEN_RS20315 or SVEN_RS04390 or SVEN_RS10985 or SVEN_RS02390 or SVEN_RS30320 | -
3-hydroxyacyl-[acyl-carrier-protein] dehydratase (iso-C17:0) | (R)-3-Hydroxyisoheptadecanoyl-[acyl-carrier protein] -> trans-isoheptadec-2-enoyl-[acyl-carrier protein] + H2O | cytoplasm | - | - | -
enoyl-[acyl-carrier-protein] reductase (NADH) (iso-C17:0) | trans-isoheptadec-2-enoyl-[acyl-carrier protein] + NADH + H+ -> Isoheptadecanoyl-ACP (iso-C17:0ACP) + NAD+ | cytoplasm | - | SVEN_RS07100 or SVEN_RS30705 | -
enoyl-[acyl-carrier-protein] reductase (NADPH) (iso-C17:0) | NADPH + H+ + trans-isoheptadec-2-enoyl-[acyl-carrier protein] -> Isoheptadecanoyl-ACP (iso-C17:0ACP) + NADP+ | cytoplasm | - | SVEN_RS07100 or SVEN_RS30705 | -
enoyl-[acyl-carrier-protein] reductase (NADPH) (iso-C15:0) | trans-isopentadec-2-enoyl-[acyl-carrier protein] + H+ + NADPH -> Isopentadecanoyl-ACP (iso-C15:0ACP) + NADP+ | cytoplasm | - | SVEN_RS07100 or SVEN_RS30705 | -
enoyl-[acyl-carrier-protein] reductase (NADPH) (iso-C13:0) | NADPH + trans-isotridec-2-enoyl-[acyl-carrier protein] + H+ -> Isotridecanoyl-ACP (iso-C13:0ACP) + NADP+ | cytoplasm | - | SVEN_RS07100 or SVEN_RS30705 | -
enoyl-[acyl-carrier-protein] reductase (NADPH) (iso-C11:0) | trans-isoundec-2-enoyl-[acyl-carrier protein] + H+ + NADPH -> NADP+ + Isoundecanoyl-ACP (iso-C11:0ACP) | cytoplasm | - | SVEN_RS07100 or SVEN_RS30705 | -
enoyl-[acyl-carrier-protein] reductase (NADPH) (iso-C9:0) | NADPH + H+ + trans-isonon-2-enoyl-[acyl-carrier protein] -> Isononanoyl-ACP (iso-C9:0ACP) + NADP+ | cytoplasm | - | SVEN_RS07100 or SVEN_RS30705 | -
enoyl-[acyl-carrier-protein] reductase (NADPH) (iso-C7:0) | NADPH + H+ + trans-isohep-2-enoyl-[acyl-carrier protein] -> Isoheptanoyl-ACP (iso-C7:0ACP) + NADP+ | cytoplasm | - | SVEN_RS07100 or SVEN_RS30705 | -
enoyl-[acyl-carrier-protein] reductase (NADH) (n-C17:0) | trans-heptadec-2-enoyl-[acyl-carrier protein] + H+ + NADH -> Heptadecanoyl-ACP (n-C17:0ACP) + NAD+ | cytoplasm | - | SVEN_RS07100 or SVEN_RS30705 | -
enoyl-[acyl-carrier-protein] reductase (NADPH) (n-C17:0) | NADPH + trans-heptadec-2-enoyl-[acyl-carrier protein] + H+ -> Heptadecanoyl-ACP (n-C17:0ACP) + NADP+ | cytoplasm | - | SVEN_RS07100 or SVEN_RS30705 | -
enoyl-[acyl-carrier-protein] reductase (NADH) (n-C18:0) | trans-octadec-2-enoyl-[acyl-carrier protein] + H+ + NADH -> Octadecanoyl-ACP (n-C18:0ACP) + NAD+ | cytoplasm | 1.3.1.9 | SVEN_RS07100 or SVEN_RS30705 | -
enoyl-[acyl-carrier-protein] reductase (NADPH) (n-C18:0) | trans-octadec-2-enoyl-[acyl-carrier protein] + H+ + NADPH -> Octadecanoyl-ACP (n-C18:0ACP) + NADP+ | cytoplasm | 1.3.1.10 | SVEN_RS07100 or SVEN_RS30705 | -
enoyl-[acyl-carrier-protein] reductase (NADH) (n-C18:1) | trans-3-cis-11-vacceoyl-[acyl-carrier protein] + H+ + NADH -> cis-octadec-11-enoyl-[acyl-carrier protein] (n-C18:1) + NAD+ | cytoplasm | 1.3.1.9 | SVEN_RS07100 or SVEN_RS30705 | -
enoyl-[acyl-carrier-protein] reductase (NADPH) (n-C18:1) | trans-3-cis-11-vacceoyl-[acyl-carrier protein] + H+ + NADPH -> cis-octadec-11-enoyl-[acyl-carrier protein] (n-C18:1) + NADP+ | cytoplasm | 1.3.1.10 | SVEN_RS07100 or SVEN_RS30705 | -
enoyl-[acyl-carrier-protein] reductase (NADH) (n-C4:0) | NADH + But-2-enoyl-[acyl-carrier protein] + H+ -> Butyryl-ACP (n-C4:0ACP) + NAD+ | cytoplasm | 2.3.1.- | SVEN_RS07100 or SVEN_RS30705 | -
3-oxoacyl-[acyl-carrier-protein] synthase (n-C6:0) | H+ + Malonyl-[acyl-carrier protein] + Butyryl-ACP (n-C4:0ACP) -> acyl carrier protein + CO2 + 3-Oxohexanoyl-[acyl-carrier protein] | cytoplasm | 2.3.1.86 | SVEN_RS10855 or SVEN_RS30915 or SVEN_RS33660 or SVEN_RS30710 or SVEN_RS10855 or SVEN_RS33655 or SVEN_RS30915 or SVEN_RS29670 or SVEN_RS33660 or SVEN_RS29650 or SVEN_RS30710 | -
3-oxoacyl-[acyl-carrier-protein] reductase (n-C6:0) | H+ + 3-Oxohexanoyl-[acyl-carrier protein] + NADPH <-> (R)-3-Hydroxyhexanoyl-[acyl-carrier protein] + NADP+ | cytoplasm | 1.1.1.100, 2.3.1.-, 2.3.1.85 | SVEN_RS05880 or SVEN_RS07770 or SVEN_RS07105 or SVEN_RS04390 or SVEN_RS30945 or SVEN_RS29680 or SVEN_RS08140 or SVEN_RS07770 or SVEN_RS08135 or SVEN_RS07105 or SVEN_RS09815 or SVEN_RS04390 or SVEN_RS14785 or SVEN_RS30945 or SVEN_RS09090 or SVEN_RS10985 or SVEN_RS02390 or SVEN_RS29170 or SVEN_RS26830 or SVEN_RS30320 or SVEN_RS07245 or SVEN_RS29625 or SVEN_RS24335 or SVEN_RS20315 or SVEN_RS04390 or SVEN_RS10985 or SVEN_RS02390 or SVEN_RS30320 | -
3-hydroxyacyl-[acyl-carrier-protein] dehydratase (n-C6:0) | (R)-3-Hydroxyhexanoyl-[acyl-carrier protein] -> H2O + trans-Hex-2-enoyl-[acyl-carrier protein] | cytoplasm | 2.3.1.-, 2.3.1.85, 2.3.1.86 | - | -
enoyl-[acyl-carrier-protein] reductase (NADH) (n-C6:0) | trans-Hex-2-enoyl-[acyl-carrier protein] + NADH + H+ -> NAD+ + Hexanoyl-ACP (n-C6:0ACP) | cytoplasm | 2.3.1.- | SVEN_RS07100 or SVEN_RS30705 | -
3-oxoacyl-[acyl-carrier-protein] synthase (n-C8:0) | Hexanoyl-ACP (n-C6:0ACP) + H+ + Malonyl-[acyl-carrier protein] -> acyl carrier protein + 3-Oxooctanoyl-[acyl-carrier protein] + CO2 | cytoplasm | 2.3.1.86 | SVEN_RS10855 or SVEN_RS30915 or SVEN_RS33660 or SVEN_RS30710 or SVEN_RS10855 or SVEN_RS33655 or SVEN_RS30915 or SVEN_RS29670 or SVEN_RS33660 or SVEN_RS29650 or SVEN_RS30710 | -
3-oxoacyl-[acyl-carrier-protein] reductase (n-C8:0) | 3-Oxooctanoyl-[acyl-carrier protein] + H+ + NADPH <-> (R)-3-Hydroxyoctanoyl-[acyl-carrier protein] + NADP+ | cytoplasm | 1.1.1.100, 2.3.1.-, 2.3.1.85 | SVEN_RS05880 or SVEN_RS07770 or SVEN_RS07105 or SVEN_RS04390 or SVEN_RS30945 or SVEN_RS29680 or SVEN_RS08140 or SVEN_RS07770 or SVEN_RS08135 or SVEN_RS07105 or SVEN_RS09815 or SVEN_RS04390 or SVEN_RS14785 or SVEN_RS30945 or SVEN_RS09090 or SVEN_RS10985 or SVEN_RS02390 or SVEN_RS29170 or SVEN_RS26830 or SVEN_RS30320 or SVEN_RS07245 or SVEN_RS29625 or SVEN_RS24335 or SVEN_RS20315 or SVEN_RS04390 or SVEN_RS10985 or SVEN_RS02390 or SVEN_RS30320 | -
3-hydroxyacyl-[acyl-carrier-protein] dehydratase (n-C8:0) | (R)-3-Hydroxyoctanoyl-[acyl-carrier protein] -> trans-Oct-2-enoyl-[acyl-carrier protein] + H2O | cytoplasm | 2.3.1.-, 2.3.1.85, 2.3.1.86 | - | -
enoyl-[acyl-carrier-protein] reductase (NADH) (n-C8:0) | trans-Oct-2-enoyl-[acyl-carrier protein] + H+ + NADH -> Octanoyl-ACP (n-C8:0ACP) + NAD+ | cytoplasm | 2.3.1.- | SVEN_RS07100 or SVEN_RS30705 | -
3-oxoacyl-[acyl-carrier-protein] synthase (n-C10:0) | Malonyl-[acyl-carrier protein] + H+ + Octanoyl-ACP (n-C8:0ACP) -> 3-Oxodecanoyl-[acyl-carrier protein] + acyl carrier protein + CO2 | cytoplasm | 2.3.1.86 | SVEN_RS10855 or SVEN_RS30915 or SVEN_RS33660 or SVEN_RS30710 or SVEN_RS10855 or SVEN_RS33655 or SVEN_RS30915 or SVEN_RS29670 or SVEN_RS33660 or SVEN_RS29650 or SVEN_RS30710 | -
3-oxoacyl-[acyl-carrier-protein] reductase (n-C10:0) | H+ + 3-Oxodecanoyl-[acyl-carrier protein] + NADPH <-> NADP+ + (R)-3-Hydroxydecanoyl-[acyl-carrier protein] | cytoplasm | 1.1.1.100, 2.3.1.-, 2.3.1.85 | SVEN_RS05880 or SVEN_RS07770 or SVEN_RS07105 or SVEN_RS04390 or SVEN_RS30945 or SVEN_RS29680 or SVEN_RS08140 or SVEN_RS07770 or SVEN_RS08135 or SVEN_RS07105 or SVEN_RS09815 or SVEN_RS04390 or SVEN_RS14785 or SVEN_RS30945 or SVEN_RS09090 or SVEN_RS10985 or SVEN_RS02390 or SVEN_RS29170 or SVEN_RS26830 or SVEN_RS30320 or SVEN_RS07245 or SVEN_RS29625 or SVEN_RS24335 or SVEN_RS20315 or SVEN_RS04390 or SVEN_RS10985 or SVEN_RS02390 or SVEN_RS30320 | -
3-hydroxyacyl-[acyl-carrier-protein] dehydratase (n-C10:0) | (R)-3-Hydroxydecanoyl-[acyl-carrier protein] -> trans-Dec-2-enoyl-[acyl-carrier protein] + H2O | cytoplasm | 2.3.1.-, 2.3.1.85, 2.3.1.86 | - | -
enoyl-[acyl-carrier-protein] reductase (NADH) (n-C10:0) | trans-Dec-2-enoyl-[acyl-carrier protein] + NADH + H+ -> Decanoyl-ACP (n-C10:0ACP) + NAD+ | cytoplasm | 2.3.1.- | SVEN_RS07100 or SVEN_RS30705 | -
3-oxoacyl-[acyl-carrier-protein] synthase (n-C12:0) | H+ + Malonyl-[acyl-carrier protein] + Decanoyl-ACP (n-C10:0ACP) -> acyl carrier protein + CO2 + 3-Oxododecanoyl-[acyl-carrier protein] | cytoplasm | 2.3.1.86 | SVEN_RS10855 or SVEN_RS30915 or SVEN_RS33660 or SVEN_RS30710 or SVEN_RS10855 or SVEN_RS33655 or SVEN_RS30915 or SVEN_RS29670 or SVEN_RS33660 or SVEN_RS29650 or SVEN_RS30710 | -
3-oxoacyl-[acyl-carrier-protein] reductase (n-C12:0) | NADPH + 3-Oxododecanoyl-[acyl-carrier protein] + H+ <-> (R)-3-Hydroxydodecanoyl-[acyl-carrier protein] + NADP+ | cytoplasm | 1.1.1.100, 2.3.1.-, 2.3.1.85 | SVEN_RS05880 or SVEN_RS07770 or SVEN_RS07105 or SVEN_RS04390 or SVEN_RS30945 or SVEN_RS29680 or SVEN_RS08140 or SVEN_RS07770 or SVEN_RS08135 or SVEN_RS07105 or SVEN_RS09815 or SVEN_RS04390 or SVEN_RS14785 or SVEN_RS30945 or SVEN_RS09090 or SVEN_RS10985 or SVEN_RS02390 or SVEN_RS29170 or SVEN_RS26830 or SVEN_RS30320 or SVEN_RS07245 or SVEN_RS29625 or SVEN_RS24335 or SVEN_RS20315 or SVEN_RS04390 or SVEN_RS10985 or SVEN_RS02390 or SVEN_RS30320 | -
3-hydroxyacyl-[acyl-carrier-protein] dehydratase (n-C12:0) | (R)-3-Hydroxydodecanoyl-[acyl-carrier protein] -> H2O + trans-Dodec-2-enoyl-[acyl-carrier protein] | cytoplasm | 2.3.1.-, 2.3.1.85, 2.3.1.86 | - | -
enoyl-[acyl-carrier-protein] reductase (NADH) (n-C12:0) | trans-Dodec-2-enoyl-[acyl-carrier protein] + H+ + NADH -> NAD+ + Dodecanoyl-ACP (n-C12:0ACP) | cytoplasm | 2.3.1.- | SVEN_RS07100 or SVEN_RS30705 | -
3-oxoacyl-[acyl-carrier-protein] synthase (n-C14:0) | H+ + Malonyl-[acyl-carrier protein] + Dodecanoyl-ACP (n-C12:0ACP) -> acyl carrier protein + CO2 + 3-Oxotetradecanoyl-[acyl-carrier protein] | cytoplasm | 2.3.1.86 | SVEN_RS10855 or SVEN_RS30915 or SVEN_RS33660 or SVEN_RS30710 or SVEN_RS10855 or SVEN_RS33655 or SVEN_RS30915 or SVEN_RS29670 or SVEN_RS33660 or SVEN_RS29650 or SVEN_RS30710 | -
3-oxoacyl-[acyl-carrier-protein] reductase (n-C14:0) | 3-Oxotetradecanoyl-[acyl-carrier protein] + H+ + NADPH <-> (R)-3-Hydroxytetradecanoyl-[acyl-carrier protein] + NADP+ | cytoplasm | 1.1.1.100, 2.3.1.-, 2.3.1.85 | SVEN_RS05880 or SVEN_RS07770 or SVEN_RS07105 or SVEN_RS04390 or SVEN_RS30945 or SVEN_RS29680 or SVEN_RS08140 or SVEN_RS07770 or SVEN_RS08135 or SVEN_RS07105 or SVEN_RS09815 or SVEN_RS04390 or SVEN_RS14785 or SVEN_RS30945 or SVEN_RS09090 or SVEN_RS10985 or SVEN_RS02390 or SVEN_RS29170 or SVEN_RS26830 or SVEN_RS30320 or SVEN_RS07245 or SVEN_RS29625 or SVEN_RS24335 or SVEN_RS20315 or SVEN_RS04390 or SVEN_RS10985 or SVEN_RS02390 or SVEN_RS30320 | -
3-hydroxyacyl-[acyl-carrier-protein] dehydratase (n-C14:0) | (R)-3-Hydroxytetradecanoyl-[acyl-carrier protein] -> H2O + trans-Tetradec-2-enoyl-[acyl-carrier protein] | cytoplasm | 2.3.1.-, 2.3.1.85, 2.3.1.86 | - | -
enoyl-[acyl-carrier-protein] reductase (NADH) (n-C14:0) | H+ + NADH + trans-Tetradec-2-enoyl-[acyl-carrier protein] -> Myristoyl-ACP (n-C14:0ACP) + NAD+ | cytoplasm | 2.3.1.- | SVEN_RS07100 or SVEN_RS30705 | -
3-oxoacyl-[acyl-carrier-protein] synthase (n-C16:0) | H+ + Malonyl-[acyl-carrier protein] + Myristoyl-ACP (n-C14:0ACP) -> acyl carrier protein + CO2 + 3-Oxohexadecanoyl-[acyl-carrier protein] | cytoplasm | 2.3.1.86 | SVEN_RS10855 or SVEN_RS30915 or SVEN_RS33660 or SVEN_RS30710 or SVEN_RS10855 or SVEN_RS33655 or SVEN_RS30915 or SVEN_RS29670 or SVEN_RS33660 or SVEN_RS29650 or SVEN_RS30710 | -
3-oxoacyl-[acyl-carrier-protein] reductase (n-C16:0) | 3-Oxohexadecanoyl-[acyl-carrier protein] + H+ + NADPH <-> NADP+ + R-3-hydroxypalmitoyl-[acyl-carrier protein] | cytoplasm | 1.1.1.100, 2.3.1.-, 2.3.1.85 | SVEN_RS05880 or SVEN_RS07770 or SVEN_RS07105 or SVEN_RS04390 or SVEN_RS30945 or SVEN_RS29680 or SVEN_RS08140 or SVEN_RS07770 or SVEN_RS08135 or SVEN_RS07105 or SVEN_RS09815 or SVEN_RS04390 or SVEN_RS14785 or SVEN_RS30945 or SVEN_RS09090 or SVEN_RS10985 or SVEN_RS02390 or SVEN_RS29170 or SVEN_RS26830 or SVEN_RS30320 or SVEN_RS07245 or SVEN_RS29625 or SVEN_RS24335 or SVEN_RS20315 or SVEN_RS04390 or SVEN_RS10985 or SVEN_RS02390 or SVEN_RS30320 | -
3-hydroxyacyl-[acyl-carrier-protein] dehydratase (n-C16:0) | R-3-hydroxypalmitoyl-[acyl-carrier protein] -> H2O + trans-Hexadec-2-enoyl-[acyl-carrier protein] | cytoplasm | 2.3.1.-, 2.3.1.85, 2.3.1.86 | - | -
enoyl-[acyl-carrier-protein] reductase (NADH) (n-C16:0) | NADH + H+ + trans-Hexadec-2-enoyl-[acyl-carrier protein] -> Palmitoyl-ACP (n-C16:0ACP) + NAD+ | cytoplasm | 1.3.1.9 | SVEN_RS07100 or SVEN_RS30705 | -
3-oxoacyl-[acyl-carrier-protein] synthase (n-C18:0) | Palmitoyl-ACP (n-C16:0ACP) + H+ + Malonyl-[acyl-carrier protein] -> acyl carrier protein + CO2 + 3-Oxooctadecanoyl-[acyl-carrier protein] | cytoplasm | 2.3.1.41 | SVEN_RS10855 or SVEN_RS30915 or SVEN_RS33660 or SVEN_RS30710 or SVEN_RS10855 or SVEN_RS33655 or SVEN_RS30915 or SVEN_RS29670 or SVEN_RS33660 or SVEN_RS29650 or SVEN_RS30710 | -
3-oxoacyl-[acyl-carrier-protein] reductase (n-C18:0) | 3-Oxooctadecanoyl-[acyl-carrier protein] + H+ + NADPH <-> NADP+ + (R)-3-Hydroxyoctadecanoyl-[acyl-carrier protein] | cytoplasm | 1.1.1.100 | SVEN_RS05880 or SVEN_RS07770 or SVEN_RS07105 or SVEN_RS04390 or SVEN_RS30945 or SVEN_RS29680 or SVEN_RS08140 or SVEN_RS07770 or SVEN_RS08135 or SVEN_RS07105 or SVEN_RS09815 or SVEN_RS04390 or SVEN_RS14785 or SVEN_RS30945 or SVEN_RS09090 or SVEN_RS10985 or SVEN_RS02390 or SVEN_RS29170 or SVEN_RS26830 or SVEN_RS30320 or SVEN_RS07245 or SVEN_RS29625 or SVEN_RS24335 or SVEN_RS20315 or SVEN_RS04390 or SVEN_RS10985 or SVEN_RS02390 or SVEN_RS30320 | -
enoyl-[acyl-carrier-protein] reductase (NADPH) (n-C16:0) | trans-Hexadec-2-enoyl-[acyl-carrier protein] + H+ + NADPH -> Palmitoyl-ACP (n-C16:0ACP) + NADP+ | cytoplasm | 1.3.1.10 | SVEN_RS07100 or SVEN_RS30705 | -
enoyl-[acyl-carrier-protein] reductase (NADPH) (n-C14:0) | H+ + trans-Tetradec-2-enoyl-[acyl-carrier protein] + NADPH -> NADP+ + Myristoyl-ACP (n-C14:0ACP) | cytoplasm | 2.3.1.86 | SVEN_RS07100 or SVEN_RS30705 | -
enoyl-[acyl-carrier-protein] reductase (NADPH) (n-C12:0) | trans-Dodec-2-enoyl-[acyl-carrier protein] + H+ + NADPH -> NADP+ + Dodecanoyl-ACP (n-C12:0ACP) | cytoplasm | 2.3.1.86 | SVEN_RS07100 or SVEN_RS30705 | -
enoyl-[acyl-carrier-protein] reductase (NADPH) (n-C10:0) | trans-Dec-2-enoyl-[acyl-carrier protein] + NADPH + H+ -> Decanoyl-ACP (n-C10:0ACP) + NADP+ | cytoplasm | 2.3.1.86 | SVEN_RS07100 or SVEN_RS30705 | -